Lactobacillus delbrueckii subsp. bulgaricus strain DSM 20080 (Tjmoutinho/Lactobacillus): Peptidoglycan biosynthesis
Organism: Lactobacillus delbrueckii subsp. bulgaricus
7 reactions and 5 genes.
The model file names no subsystems; reactions are grouped by the subsystem or pathway that their identifiers have in BiGG, VMH, KEGG or MetaCyc, so a group may be only a fragment of its pathway.

- ATP + L-Lysine + UDP-N-acetylmuramoyl-L-alanyl-D-glutamate <=> ADP + Phosphate + H+ + UDP-N-acetylmuramoyl-L-alanyl-D-glutamyl-L-lysine in the cytosol. UDP-N-acetylmuramoyl-L-alanyl-D-glutamate:L-lysine gamma-ligase (ADP-forming) (EC 6.3.2.7), encoded by 1585_._24_._peg_._1412.
- H2O + Bactoprenyl diphosphate => Phosphate + 2 H+ + Undecaprenylphosphate in the cytosol. Undecaprenyl-diphosphate phosphohydrolase (EC 3.6.1.27), encoded by 1585_._24_._peg_._552.
- Undecaprenylphosphate + UDPMurAc(oyl-L-Ala-D-gamma-Glu-L-Lys-D-Ala-D-Ala) <=> UMP + MurAc(oyl-L-Ala-D-gamma-Glu-L-Lys-D-Ala-D-Ala)-diphospho- undecaprenol in the cytosol. UDPMurAc(oyl-L-Ala-D-gamma-Glu-L-Lys-D-Ala-D-Ala):undecaprenyl-phosphate phospho-N-acetylmuramoyl-pentapeptide-transferase (EC 2.7.8.13), encoded by 1585_._24_._peg_._703.
- Undecaprenylphosphate + UDP-N-acetylmuramoyl-L-alanyl-D-glutamyl-6-carboxy-L-lysyl-D-alanyl- D-alanine <=> UMP + Undecaprenyl-diphospho-N-acetylmuramoyl-L-alanyl-D-glutamyl-meso-2-6-diaminopimeloyl-D-alanyl-D-alanine in the cytosol. UDP-N-acetylmuramoyl-L-alanyl-gamma-D-glutamyl-meso-2,6-diaminopimeloyl-D-alanyl-D-alanine:undecaprenyl-phosphate phospho-N-acetylmuramoyl-pentapeptide-transferase (EC 2.7.8.13), encoded by 1585_._24_._peg_._703.
- UDP-N-acetylglucosamine + Undecaprenyl-diphospho-N-acetylmuramoyl-L-alanyl-D-glutamyl-meso-2-6-diaminopimeloyl-D-alanyl-D-alanine <=> UDP + Undecaprenyl-diphospho-N-acetylmuramoyl--N-acetylglucosamine-L-ala-D-glu-meso-2-6-diaminopimeloyl-D-ala-D-ala in the cytosol. UDP-N-acetyl-D-glucosamine:undecaprenyl-diphospho-N-acetylmuramoyl-L-alanyl-gamma-D-glutamyl-meso-2,6-diaminopimeloyl-D-alanyl-D-alanine 4-beta-N-acetylglucosaminlytransferase (EC 2.4.1.227), encoded by 1585_._24_._peg_._705.
- UDP-N-acetylglucosamine + MurAc(oyl-L-Ala-D-gamma-Glu-L-Lys-D-Ala-D-Ala)-diphospho- undecaprenol <=> UDP + Undecaprenyl-diphospho-N-acetylmuramoyl-(N-acetylglucosamine)-L-alanyl-gamma-D-glutamyl-L-lysyl-D-alanyl-D-alanine in the cytosol. UDP-N-acetyl-D-glucosamine:N-acetyl-alpha-D-muramyl(oyl-L-Ala-gamma-D-Glu-L-Lys-D-Ala-D-Ala)-diphosphoundecaprenol 4-beta-N-acetylglucosaminlytransferase (EC 2.4.1.227), encoded by 1585_._24_._peg_._705.
- ATP + NH3 + Undecaprenyl-diphospho-N-acetylmuramoyl-(N-acetylglucosamine)-L-alanyl-gamma-D-glutamyl-L-lysyl-D-alanyl-D-alanine => ADP + Phosphate + H+ + Undecaprenyl-diphospho-N-acetylmuramoyl-(N-acetylglucosamine)-L-alanyl-D-isoglutaminyl-L-lysyl-D-alanyl-D-alanine in the cytosol. Undecaprenyl-diphospho-N-acetylmuramoyl-(N-acetylglucosamine)-L-alanyl-gamma-D-glutamyl-L-lysyl-D-alanyl-D-alanine:ammonia ligase (ADP-forming) (EC 6.3.5.-), encoded by 1585_._24_._peg_._1406.